Path2Models BMID000000141292: Lipoic acid metabolism
Organism: Corynebacterium diphtheriae (strain PW8)
4 reactions and 2 genes.
The model assigns no subsystems; reactions are grouped by the KEGG pathway of their KEGG reaction, so a group may be only a fragment of its pathway. Arrows are two-way because the pipeline did not curate directions.

- 2 5'-deoxyadenosine + 2 L-methionine zwitterion + a [lipoyl-carrier protein] N6-lipoyl-L-lysine <-> 2 S-adenosyl-L-methionine + Protein N6-(octanoyl)lysine + 2 a sulfur acceptor in the intracellular. protein N6-(octanoyl)lysine:sulfur sulfurtransferase (EC 2.8.1.8), encoded by CDPW8_1630.
- apoprotein + octanoyl-[acyl-carrier protein] <-> Protein N6-(octanoyl)lysine + holo-[acyl-carrier protein] in the intracellular. octanoyl-[acp]:protein N6-octanoyltransferase (EC 2.3.1.181), encoded by CDPW8_1629.
- holo-[acyl-carrier protein] + a [lipoyl-carrier protein] N6-lipoyl-L-lysine <-> Lipoyl-[acp] + apoprotein in the intracellular. lipoyl-[acp]:protein N6-lipoyltransferase (EC 2.3.1.181), encoded by CDPW8_1629.
- 2 5'-deoxyadenosine + 2 L-methionine zwitterion + Lipoyl-[acp] <-> 2 S-adenosyl-L-methionine + 2 a sulfur acceptor + octanoyl-[acyl-carrier protein] in the intracellular. octanoyl-[acp]:sulfur sulfurtransferase (EC 2.8.1.8), encoded by CDPW8_1630.